output_orthofinder_from_CFT073 (PaulineGHG/aucomana): TCA cycle VI (Helicobacter)
Organism: an organism or community that the file does not name
7 reactions and 13 genes.

1. Fumarate hydratase class II (FUMHYDR-RXN)
   (S)-malate <=> H2O + fumarate  (cytosol)
   Genes: (UTI89_C1800) or (UTI89_C4715) or (UTI89_C1799)

2. Fumarate reductase 13 kDa hydrophobic protein (R601-RXN)
   a menaquinol + fumarate <=> a menaquinone + succinate  (cytosol)
   Genes: (UTI89_C4751) or (UTI89_C4753) or (UTI89_C4754) or (UTI89_C4752)

3. Malate:quinone oxidoreductase (RXNI-3)
   (S)-malate + a menaquinone => oxaloacetate + a menaquinol  (cytosol)
   Genes: UTI89_C2490

4. Citrate synthase (CITSYN-RXN)
   acetyl-CoA + H2O + oxaloacetate => citrate + coenzyme A + H+  (cytosol)
   Genes: (UTI89_C0715) or (UTI89_C0716)

5. Aconitate hydratase 2 (ACONITATEDEHYDR-RXN)
   citrate <=> cis-aconitate + H2O  (cytosol)
   Genes: (UTI89_C1547) or (UTI89_C0131)

6. cis-aconitate hydratase (ACONITATEHYDR-RXN)
   cis-aconitate + H2O <=> D-threo-isocitrate  (cytosol)
   Genes: (UTI89_C1547) or (UTI89_C0131)

7. Isocitrate dehydrogenase (NADP) (ISOCITDEH-RXN)
   D-threo-isocitrate + NADP+ <=> 2-oxoglutarate + CO2 + NADPH  (cytosol)
   Genes: UTI89_C1266

Genes: UTI89_C1547, UTI89_C0131, UTI89_C0715, UTI89_C0716, UTI89_C1800, UTI89_C4715, UTI89_C1799, UTI89_C1266, UTI89_C4751, UTI89_C4753, UTI89_C4754, UTI89_C4752, UTI89_C2490